Drug metabolism - other enzymes in Leptospira borgpetersenii serovar Hardjo-bovis str. L550
Subsystem of 355276.3 (emmamglass/PATHGENN), a genome-scale metabolic model of Leptospira borgpetersenii serovar Hardjo-bovis str. L550. It holds 6 reactions and 7 genes.
The model file names no subsystems; reactions are grouped by the subsystem or pathway that their identifiers have in BiGG, VMH, KEGG or MetaCyc, so a group may be only a fragment of its pathway.
Identifiers like dau:Daud_2046 are KEGG genes, often of other species, which seem to stand in for this genome's matching genes.

reaction | equation | compartment | EC | gene rule | PMID
rxn11749_c: 5'-deoxy-5-fluorocytidine aminohydrolase | 5'-Deoxy-5-fluorocytidine + H2O + H+ <=> Doxifluridine + NH3 | cytosol | 3.5.4.5 | dau:Daud_2046 | -
rxn11766_c: 6-Methylthiopurine 5'-Monophosphate Ribonucleotide:Diphosphate Phospho-D-Ribosyltransferase | 6-Methylmercaptopurine + PRPP <=> 6-Methylthioinosine-5'-monophosphate + PPi + H+ | cytosol | 2.4.2.8 | lbj:LBJ_2933 or paeu:BN889_05176 | -
rxn11765_c: 6-Thioinosine 5'-Monophosphate:Diphosphate Phospho-D-Ribosyltransferase | Mercaptopurine + PRPP <=> 6-Thioinosine 5'-monophosphate + PPi + H+ | cytosol | 2.4.2.8 | lbj:LBJ_2933 or paeu:BN889_05176 | -
rxn11768_c: 6-thioinosine 5'-monophosphate:NAD+ oxidoreductase | 6-Thioinosine 5'-monophosphate + H2O + NAD <=> 6-Thioxanthine 5'-monophosphate + NADH + H+ | cytosol | 1.1.1.205 | ftu:FTT_1317c or lbj:LBJ_1530 | -
rxn11772_c: 6-Thioxanthine 5'-Monophosphate:L-Glutamine Amido-Ligase (Amp-Forming) | 6-Thioxanthine 5'-monophosphate + H2O + ATP + L-Glutamine <=> 6-Thioguanosine monophosphate + PPi + AMP + L-Glutamate + 3 H+ | cytosol | 6.3.5.2 | lbj:LBJ_1923 or xar:XB05_05130 | -
rxn11773_c: 6-Thioguanosine Monophosphate:Diphosphate Phospho-D-Ribosyltransferase | Thioguanine + PRPP <=> PPi + H+ + 6-Thioguanosine monophosphate | cytosol | 2.4.2.8 | lbj:LBJ_2933 or paeu:BN889_05176 | -